Starch and sucrose metabolism in Yersinia pseudotuberculosis B 7195
Subsystem of AGORA2 Yersinia pseudotuberculosis B 7195, a genome-scale metabolic model of Yersinia pseudotuberculosis B 7195, version 2.01. It holds 20 reactions and 21 genes.

1. Amylomaltase (maltotriose), EC 2.4.1.25
   Maltose + maltotriose => D-glucose + Maltotetraose  (cytosol)
   Genes: QZ51_RS03230

2. beta-glucosidase (methyl-alpha-D-glucoside), EC 3.2.1.21
   H2O + alpha-Methyl-D-glucoside <=> D-glucose + methanol  (cytosol)
   Genes: QZ51_RS09355 or WP_032466730.1 or QZ51_RS03030

3. beta-glucosidase, EC 3.2.1.21
   H2O + beta-Methylglucoside <=> D-glucose + methanol  (cytosol)
   Genes: QZ51_RS03030 or QZ51_RS09355 or WP_032466730.1

4. Sucrose:sucrose 1F-beta-D-fructosyltransferase
   2 Sucrose <=> 1F-beta-D-Fructosylsucrose + D-glucose  (cytosol)
   Genes: QZ51_RS02335 or pncB

5. Amylomaltase (maltotetraose), EC 2.4.1.25
   Maltose + Maltotetraose => D-glucose + maltopentaose  (cytosol)
   Genes: QZ51_RS03230

6. Amylomaltase (maltopentaose), EC 2.4.1.25
   Maltose + maltopentaose => D-glucose + Maltohexaose  (cytosol)
   Genes: QZ51_RS03230

7. Amylomaltase (maltohexaose), EC 2.4.1.25
   Maltose + Maltohexaose => D-glucose + maltoheptaose  (cytosol)
   Genes: QZ51_RS03230

8. Maltodextrin phosphorylase (maltoheptaose), EC 2.4.1.1
   maltoheptaose + phosphate <=> D-Glucose 1-phosphate + Maltohexaose  (cytosol)
   Genes: QZ51_RS03225 or WP_038822860.1

9. 3 phospho D glyceroyl phosphate alpha D glucose 1 phosphate 6 phosphotransferase
   3-Phospho-D-glyceroyl phosphate + D-Glucose 1-phosphate => 3-Phospho-D-glycerate + Alpha-D-Glucose 1,6-bisphosphate  (cytosol)
   Genes: QZ51_RS00435

10. Glucose-1-phosphate cytidylyltransferase (EC 2.7.7.33)
   CTP + D-Glucose 1-phosphate + H+ <=> CDPglucose + Diphosphate  (cytosol)
   Genes: WP_032466628.1 or QZ51_RS00725

11. D Glucose 1 phosphate D glucose 1 phosphate 6 phosphotransferase irreversible
   2 D-Glucose 1-phosphate + H+ => Alpha-D-Glucose 1,6-bisphosphate + D-glucose  (cytosol)
   Genes: kdgK

12. Maltodextrin phosphorylase (maltopentaose), EC 2.4.1.1
   maltopentaose + phosphate <=> D-Glucose 1-phosphate + Maltotetraose  (cytosol)
   Genes: QZ51_RS03225 or WP_038822860.1

13. Maltodextrin phosphorylase (maltohexaose), EC 2.4.1.1
   Maltohexaose + phosphate <=> D-Glucose 1-phosphate + maltopentaose  (cytosol)
   Genes: WP_038822860.1 or QZ51_RS03225

14. 1,4-beta-D-Glucan glucohydrolase, EC 3.2.1.21
   cellobiose + H2O => 2 D-glucose  (cytosol)
   Genes: QZ51_RS09355 or WP_032466730.1 or QZ51_RS03030

15. beta-glucoside kinase, cellobiose kinase
   ATP + cellobiose => 6-Phospho-beta-D-glucosyl-(1,4)-D-glucose + ADP + H+  (cytosol)
   Genes: WP_050128243.1 or QZ51_RS19955

16. glycogen synthase (ADPGlc), EC 2.4.1.21
   ADP alpha-D-glucoside(2-) => ADP + Glycogen + H+  (cytosol)
   Genes: QZ51_RS15185

17. glycogen phosphorylase
   Glycogen + phosphate => D-Glucose 1-phosphate  (cytosol)
   Genes: (QZ51_RS03225 or WP_038822860.1) or (QZ51_RS20775 or glgP)

18. Alpha-Glucosidase, EC 3.2.1.20
   H2O + Maltose => 2 D-glucose  (cytosol)
   Genes: (WP_038401059.1 or QZ51_RS03090) or QZ51_RS01120

19. maltose-6-phosphate hydrolase, EC 3.2.1.122
   H2O + Maltose 6-phosphate => D-Glucose 6-phosphate + D-glucose  (cytosol)

20. trehalose-6-phosphate hydrolase, EC 3.2.1.93
   H2O + alpha,alpha-Trehalose 6-phosphate => D-Glucose 6-phosphate + D-glucose  (cytosol)
   Genes: QZ51_RS19365

Genes: QZ51_RS03230, QZ51_RS09355, WP_032466730.1, QZ51_RS03030, WP_050128243.1, QZ51_RS19955, QZ51_RS00435, WP_032466628.1, QZ51_RS00725, kdgK, QZ51_RS03225, WP_038822860.1, QZ51_RS20775, glgP, QZ51_RS15185, WP_038401059.1, QZ51_RS03090, QZ51_RS01120, QZ51_RS02335, pncB, QZ51_RS19365